One subsystem of P3_B1 (Mvgnu/glyclact), a genome-scale metabolic model of an organism or community that the file does not name: 13 reactions and 11 genes.
The model file names no subsystems; reactions are grouped by the subsystem or pathway that their identifiers have in BiGG, VMH, KEGG or MetaCyc, so a group may be only a fragment of its pathway.

reaction | equation | compartment | EC | gene rule | PMID
ATP synthase (four protons for one ATP) (periplasm) | ADP [cytosol] + 4 H+ [periplasm] + Phosphate [cytosol] <=> ATP [cytosol] + H2O [cytosol] + 3 H+ [cytosol] | several | 3.6.3.14 | - | -
Calcium transport via ABC system | ATP [cytosol] + Calcium [extracellular space] + H2O [cytosol] => ADP [cytosol] + Calcium [cytosol] + H+ [cytosol] + Phosphate [cytosol] | several | 3.6.3.8 | HABNMBOG_01369 or HABNMBOG_02074 | -
Cytochrome oxidase bo3 (ubiquinol-8: 4 protons) (periplasm) | 4 H+ [cytosol] + 0.5 O2 [cytosol] + Ubiquinol-8 [cytosol] => H2O [cytosol] + 4 H+ [periplasm] + Ubiquinone-8 [cytosol] | several | - | - | -
D-lactate dehydrogenase | D-Lactate + Ubiquinone-8 => Pyruvate + Ubiquinol-8 | cytosol | - | HABNMBOG_02549 | -
L-Lactate dehydrogenase (ubiquinone) | L-Lactate + Ubiquinone-8 => Pyruvate + Ubiquinol-8 | cytosol | 1.1.2.3 | HABNMBOG_00823 and HABNMBOG_00824 and HABNMBOG_00825 | -
NADPH Quinone Reductase (Ubiquinone-8) | H+ + NADPH + Ubiquinone-8 => NADP+ + Ubiquinol-8 | cytosol | - | HABNMBOG_00249 | -
Quinol monooxygenase (Ubiquinol-8) | 2 O2 + Ubiquinol-8 => 2 H+ + 2 Superoxide anion + Ubiquinone-8 | cytosol | - | - | -
Thioredoxin reductase (NADPH) | H+ + NADPH + Oxidized thioredoxin => NADP+ + Reduced thioredoxin | cytosol | 1.6.4.5, 1.8.1.9 | HABNMBOG_00913 or HABNMBOG_00916 or HABNMBOG_01658 or HABNMBOG_01695 | -
Crotonobetainyl-CoA: carnitine CoA transferase | L-Carnitine + Crotonobetainyl-CoA <=> L-Carnitinyl-CoA + Crotonobetaine | cytosol | 2.8.3.21 | - | -
Carnityl-CoA dehydratse | L-Carnitinyl-CoA <=> Crotonobetainyl-CoA + H2O | cytosol | 4.2.1.149 | - | -
L-Lactate dehydrogenase (menaquinone) | L-Lactate + Menaquinone 8 => Menaquinol 8 + Pyruvate | cytosol | 1.1.2.3 | HABNMBOG_00823 and HABNMBOG_00824 and HABNMBOG_00825 | -
Quinol monooxygenase (menaquinol 8) | Menaquinol 8 + 2 O2 => 2 H+ + Menaquinone 8 + 2 Superoxide anion | cytosol | - | - | -
Tetrathionate Dehydrogenase menaquinone 8  periplasm | Menaquinol 8 [cytosol] + Tetrathionate [periplasm] => 2 H+ [periplasm] + Menaquinone 8 [cytosol] + 2 Thiosulfate [periplasm] | several | - | - | -

Subsystem: Oxidative Phosphorylation